One subsystem of SRR9220474.asm1 (Gibbons-Lab/2021_microbiome_course_data), a genome-scale metabolic model of an organism or community that the file does not name: 98 reactions and 73 genes.
The model file names no subsystems; reactions are grouped by the subsystem or pathway that their identifiers have in BiGG, VMH, KEGG or MetaCyc, so a group may be only a fragment of its pathway.

reaction | equation | compartment | EC | gene rule | PMID
S-Propane-1,2-diol facilitated transport | (S)-Propane-1,2-diol [extracellular space] ⇌ (S)-Propane-1,2-diol [cytosol] | several | - | k141_29_6 | -
Lacaldehyde reductase (S-propane-1,2-diol forming) | H+ + L-Lactaldehyde + NADH ⇌ (S)-Propane-1,2-diol + NAD+ | cytosol | 1.1.1.77 | k141_21_257 or k141_26_270 or k141_26_278 or k141_27_188 | -
2-dehydro-3-deoxy-D-arabinonate Aldolase | 2-dehydro-3-deoxy-D-arabinonate ⇌ Glycolaldehyde + Pyruvate | cytosol | - | k141_23_21 | -
Alpha-amylase (periplasm) | 1,4-alpha-D-glucan → Maltohexaose | periplasm | - | k141_7_68 | -
Arbutin 6-phosphate glucohydrolase | Arbutin 6-phosphate + H2O → D-Glucose 6-phosphate + Hydroquinone | cytosol | 3.2.1.86 | k141_13_6 | -
Phosphoglucomutase | D-Glucose 1-phosphate ⇌ D-Glucose 6-phosphate | cytosol | 5.4.2.2, 5.4.2.5, 5.4.2.8 | k141_20_35 or k141_21_214 or k141_23_3 | -
N-acetylmuramate 6-phosphate hydrolase | N-acetylmuramate 6-phosphate + H2O → N-Acetyl-D-glucosamine 6-phosphate + D-Lactate | cytosol | 4.2.1.126 | - | -
N-acetylglucosamine-6-phosphate deacetylase | N-Acetyl-D-glucosamine 6-phosphate + H2O → Acetate + D-Glucosamine 6-phosphate | cytosol | 3.5.1.25 | k141_5_27 | -
Glucosamine-6-phosphate deaminase | D-Glucosamine 6-phosphate + H2O → D-Fructose 6-phosphate + Ammonium | cytosol | 3.5.99.6 | k141_5_28 | -
D-fructose 6-phosphate phosphatase | D-Fructose 6-phosphate + H2O → D-Fructose + Phosphate | cytosol | - | k141_25_21 or k141_27_72 | -
Hexokinase (D-fructose:ATP) | ATP + D-Fructose → ADP + D-Fructose 6-phosphate + H+ | cytosol | 2.7.1.1, 2.7.1.4 | k141_11_30 or k141_5_30 or k141_5_34 | -
Mannose-6-phosphate isomerase | D-Mannose 6-phosphate ⇌ D-Fructose 6-phosphate | cytosol | 5.3.1.8 | k141_26_47 or k141_26_5 | -
Sorbitol-6-phosphate dehydrogenase | NAD+ + D-Sorbitol 6-phosphate ⇌ D-Fructose 6-phosphate + H+ + NADH | cytosol | 1.1.1.140 | - | -
Xylose isomerase | D-Glucose ⇌ D-Fructose | cytosol | 5.3.1.5 | k141_12_2 | -
N-acetylmannosamine 6-phosphate epimerase | N-Acetyl-D-mannosamine 6-phosphate ⇌ N-Acetyl-D-glucosamine 6-phosphate | cytosol | 5.1.3.9 | - | -
Adenosine hydrolase | Adenosine + H2O → Adenine + D-Ribose | cytosol | 3.2.2.1, 3.2.2.7, 3.2.2.8 | k141_26_269 | -
Ribokinase | ATP + D-Ribose → ADP + H+ + Alpha-D-Ribose 5-phosphate | cytosol | 2.7.1.15 | k141_11_30 | -
Phosphopentomutase | Alpha-D-Ribose 1-phosphate ⇌ Alpha-D-Ribose 5-phosphate | cytosol | 5.4.2.2, 5.4.2.7 | k141_21_214 or k141_23_3 | -
Ribose 5-phosphate phosphatase | H2O + Alpha-D-Ribose 5-phosphate → Phosphate + D-Ribose | cytosol | - | k141_25_21 or k141_27_72 | -
Alcohol dehydrogenase (methanol) | Methanol + NAD+ ⇌ Formaldehyde + H+ + NADH | cytosol | 1.1.1.244 | k141_21_257 or k141_26_278 or k141_27_188 | -
Alcohol dehydrogenase (glycerol) | D-Glyceraldehyde + H+ + NADH ⇌ Glycerol + NAD+ | cytosol | 1.1.1.21, 1.1.1.72 | k141_21_170 or k141_21_257 or k141_26_270 or k141_27_188 | -
Alcohol dehydrogenase (butanol) | Butanol + NAD+ ⇌ Butanal + H+ + NADH | cytosol | 1.1.1.- | k141_21_170 or k141_21_257 | -
Aldehyde dehydrogenase (butanal, NAD) | Butanal + H2O + NAD+ → Butyrate (n-C4:0) + 2 H+ + NADH | cytosol | - | - | -
Aldehyde dehydrogenase (phenylacetaldehyde, NAD) | H2O + NAD+ + Phenylacetaldehyde ⇌ 2 H+ + NADH + Phenylacetic acid | cytosol | 1.2.1.39, 1.2.1.5 | - | -
N-acetyl-D-mannosamine kinase | N-Acetyl-D-mannosamine + ATP → N-Acetyl-D-mannosamine 6-phosphate + ADP + H+ | cytosol | 2.7.1.60 | k141_12_12 or k141_21_286 or k141_5_34 | -
L-arabinose isomerase | L-Arabinose ⇌ L-Ribulose | cytosol | 5.3.1.4, 5.3.1.5 | k141_29_67 | -
L-ribulokinase (L-ribulose) | ATP + L-Ribulose → ADP + H+ + L-Ribulose 5-phosphate | cytosol | 2.7.1.16 | k141_29_65 | -
L-ribulose-phosphate 4-epimerase | L-Ribulose 5-phosphate ⇌ D-Xylulose 5-phosphate | cytosol | 5.1.3.4 | k141_27_112 or k141_29_66 | -
L-ascorbate 6-phosphate lactonase | L-ascorbate-6-phosphate + H2O → 3-keto-L-gulonate-6-phosphate + H+ | cytosol | 3.1.1.- | - | -
3-keto-L-gulonate 6-phosphate decarboxylase | 3-keto-L-gulonate-6-phosphate + H+ → CO2 + L-Xylulose 5-phosphate | cytosol | 4.1.1.85 | - | -
L-xylulose 5-phosphate 3-epimerase | L-Xylulose 5-phosphate → L-Ribulose 5-phosphate | cytosol | 5.-.-.-, 5.1.3.22 | - | -
6-phospho-beta-glucosidase | 6-Phospho-beta-D-glucosyl-(1,4)-D-glucose + H2O → D-Glucose 6-phosphate + D-Glucose | cytosol | - | k141_13_6 | -
3,5-cyclic-nucleotide phosphodiesterase | Cyclic diguanosine monophosphate + H2O → 5-Phosphoguanylyl(3->5)guanosine + H+ | cytosol | - | k141_21_256 or k141_26_215 or k141_28_43 | -
Cytidine hydrolase | Cytidine + H2O → Cytosine + D-Ribose | cytosol | 3.2.2.3, 3.2.2.8 | k141_26_269 | -
Diacetylchitobiose-6-phosphate hydrolase | Diacetylchitobiose-6-phosphate + H2O → N-Acetyl-D-glucosamine 6-phosphate + N-Acetyl-D-glucosamine | cytosol | - | - | -
2-dehydro-3-deoxygluconokinase | 2-Dehydro-3-deoxy-D-gluconate + ATP → 2-Dehydro-3-deoxy-D-gluconate 6-phosphate + ADP + H+ | cytosol | 2.7.1.178, 2.7.1.45 | k141_25_123 | -
Dihydroxyacetone phosphotransferase | Dihydroxyacetone + Phosphoenolpyruvate → Dihydroxyacetone phosphate + Pyruvate | cytosol | 2.7.1.121 | k141_21_12 | -
L-fuculose 1-phosphate aldolase | L-Fuculose 1-phosphate ⇌ Dihydroxyacetone phosphate + L-Lactaldehyde | cytosol | 4.1.2.17 | k141_29_66 | -
Glycerol-3-phosphate dehydrogenase (NADP) | Glycerol 3-phosphate + NADP+ ⇌ Dihydroxyacetone phosphate + H+ + NADPH | cytosol | 1.1.1.94 | k141_21_30 | -
Lacaldehyde reductase (S-propane-1,2-diol forming) | H+ + L-Lactaldehyde + NADPH → (S)-Propane-1,2-diol + NADP+ | cytosol | - | k141_27_188 | -
2,5-diketo-D-gluconate reductase | 2,5-diketo-D-gluconate + H+ + NADPH → 2-Dehydro-L-gulonate + NADP+ | cytosol | - | k141_21_70 or k141_28_45 | -
2-Dehydro-L-gulonate reductase to gluconate (NADH) | 2-Dehydro-L-gulonate + H+ + NADH → D-Gluconate + NAD+ | cytosol | - | - | -
5-keto-D-gluconate 5-reductase | D-Gluconate + NAD+ ⇌ 5-Dehydro-D-gluconate + H+ + NADH | cytosol | - | - | -
L-idonate 5-dehydrogenase | 5-Dehydro-D-gluconate + H+ + NADH ⇌ L-Idonate + NAD+ | cytosol | 1.1.1.264, 1.1.1.366 | - | -
Gluconokinase | ATP + D-Gluconate → 6-Phospho-D-gluconate + ADP + H+ | cytosol | 2.7.1.12 | k141_21_45 or k141_29_65 | -
Phosphogluconate phosphatase | 6-Phospho-D-gluconate + H2O → D-Gluconate + Phosphate | cytosol | - | k141_20_35 | -
Deoxyribokinase | ATP + Deoxyribose → 2-Deoxy-D-ribose 5-phosphate + ADP + H+ | cytosol | 2.7.1.15 | k141_11_30 | -
Deoxyribose-phosphate aldolase | 2-Deoxy-D-ribose 5-phosphate → Acetaldehyde + Glyceraldehyde 3-phosphate | cytosol | 4.1.2.4 | - | -
D-fructose 1-phosphate phosphatase | D-Fructose 1-phosphate + H2O → D-Fructose + Phosphate | cytosol | - | k141_25_21 or k141_27_72 | -
Beta-fructofuranosidase | H2O + Sucrose 6-phosphate → D-Fructose + D-Glucose 6-phosphate | cytosol | 3.2.1.26 | k141_25_189 | -
Glycerol 2-phosphate phosphatase (periplasmic) | Glycerol 2-phosphate + H2O → Glycerol + Phosphate | periplasm | 3.1.3.19 | k141_20_28 | -
A-galactosidase (melibiose) | H2O + Melibiose → D-Galactose + D-Glucose | cytosol | 3.2.1.22 | k141_20_14 or k141_28_33 or k141_8_10 | -
Galactokinase | ATP + D-Galactose ⇌ ADP + Alpha-D-Galactose 1-phosphate + H+ | cytosol | 2.7.1.6 | k141_3_20 | -
UDPglucose--hexose-1-phosphate uridylyltransferase | Alpha-D-Galactose 1-phosphate + UDPglucose ⇌ D-Glucose 1-phosphate + UDPgalactose | cytosol | 2.7.7.12 | k141_3_19 | -
Maltodextrin phosphorylase (maltopentaose) | Maltopentaose + Phosphate ⇌ D-Glucose 1-phosphate + Maltotetraose | cytosol | 2.4.1.1 | k141_7_29 | -
Maltodextrin phosphorylase (maltohexaose) | Maltohexaose + Phosphate ⇌ D-Glucose 1-phosphate + Maltopentaose | cytosol | 2.4.1.1 | k141_7_29 | -
Maltodextrin phosphorylase (maltoheptaose) | Maltoheptaose + Phosphate ⇌ D-Glucose 1-phosphate + Maltohexaose | cytosol | 2.4.1.1 | k141_7_29 | -
Amylomaltase (maltohexaose) | Maltose + Maltohexaose → D-Glucose + Maltoheptaose | cytosol | 2.4.1.25 | k141_20_13 or k141_21_161 | -
Maltodextrin glucosidase (maltoheptaose) | H2O + Maltoheptaose → D-Glucose + Maltohexaose | cytosol | 3.2.1.20 | k141_20_14 or k141_28_33 or k141_8_5 | -
Maltodextrin glucosidase (maltohexaose) | H2O + Maltohexaose → D-Glucose + Maltopentaose | cytosol | 3.2.1.20 | k141_20_14 or k141_28_33 or k141_8_5 | -
Amylomaltase (maltopentaose) | Maltose + Maltopentaose → D-Glucose + Maltohexaose | cytosol | 2.4.1.25 | k141_20_13 or k141_21_161 | -
Maltodextrin glucosidase (maltopentaose) | H2O + Maltopentaose → D-Glucose + Maltotetraose | cytosol | 3.2.1.20, 3.2.1.74 | k141_20_14 or k141_28_33 or k141_8_5 | -
Amylomaltase (maltotetraose) | Maltose + Maltotetraose → D-Glucose + Maltopentaose | cytosol | 2.4.1.25 | k141_20_13 or k141_21_161 | -
Maltodextrin glucosidase (maltotetraose) | H2O + Maltotetraose → D-Glucose + Maltotriose | cytosol | - | k141_20_14 or k141_28_33 or k141_8_5 | -
Amylomaltase (maltotriose) | Maltose + Maltotriose → D-Glucose + Maltotetraose | cytosol | 2.4.1.25 | k141_20_13 or k141_21_161 | -
Maltodextrin glucosidase (maltotriose) | H2O + Maltotriose → D-Glucose + Maltose | cytosol | 3.2.1.20 | k141_20_14 or k141_28_33 or k141_8_5 | -
Maltose trehalose isomerase | Trehalose ⇌ Maltose | cytosol | 5.4.99.16 | k141_20_6 or k141_7_68 or k141_8_5 | -
UDPglucose 4-epimerase | UDPglucose ⇌ UDPgalactose | cytosol | 5.1.3.2 | k141_11_12 or k141_21_246 | -
Galactitol-1-phosphate dehydrogenase | Galactitol 1-phosphate + NAD+ ⇌ H+ + NADH + D-Tagatose 6-phosphate | cytosol | 1.1.1.251 | k141_27_188 | -
3-hydroxyadipyl-CoA dehydrogenase (NAD+) | (3S)-3-Hydroxyadipyl-CoA + NAD+ ⇌ H+ + NADH + 3-Oxoadipyl-CoA | cytosol | 1.1.1.157, 1.1.1.35 | k141_26_89 | -
Hydroxypyruvate isomerase | Hydroxypyruvate ⇌ 2-Hydroxy-3-oxopropanoate | cytosol | 5.3.1.22 | - | -
Hydroxypyruvate reductase (NADH) | H+ + Hydroxypyruvate + NADH → (R)-Glycerate + NAD+ | cytosol | 1.1.1.26, 1.1.1.29, 1.1.1.81 | k141_21_158 or k141_25_139 or k141_25_144 | -
Hydroxypyruvate reductase (NADPH) | H+ + Hydroxypyruvate + NADPH → (R)-Glycerate + NADP+ | cytosol | 1.1.1.79, 1.1.1.81 | k141_21_158 or k141_25_139 | -
B-galactosidase | H2O + Lactose → D-Galactose + D-Glucose | cytosol | 3.2.1.108, 3.2.1.23 | k141_10_23 or k141_10_38 or k141_14_31 or k141_20_44 or k141_26_326 | -
B-galactosidase | H2O + Lactose → D-Galactose + D-Glucose | periplasm | 3.2.1.108, 3.2.1.23 | k141_10_34 | -
Malate decarboxylating oxidoreductase (decarboxylating) | D-Malate + NAD+ → CO2 + NADH + Pyruvate | cytosol | 1.1.1.83 | k141_3_11 | -
3-Methylbutanoyl-CoA:(acceptor) 2,3-oxidoreductase | FAD + Isovaleryl-CoA ⇌ 3-Methylbut-2-enoyl-CoA + FADH2 | cytosol | 1.3.8.4, 1.3.8.7, 1.3.99.10 | - | -
2-methylcitrate dehydratase | 2-Methylcitrate → Cis-2-Methylaconitate + H2O | cytosol | 4.2.1.79 | - | -
2-methylisocitrate dehydratase | Cis-2-Methylaconitate + H2O ⇌ Methylisocitrate | cytosol | 4.2.1.99 | k141_25_80 | -
Methylmalonyl-CoA decarboxylase | H+ + (S)-Methylmalonyl-CoA → CO2 + Propanoyl-CoA | cytosol | 4.1.1.41, 4.1.1.9 | k141_21_101 | -
Phosphate acetyltransferase | Phosphate + Propanoyl-CoA → CoA + Propanoyl phosphate | cytosol | 2.3.1.222, 2.3.1.8 | k141_26_77 | -
Propionate kinase | ADP + Propanoyl phosphate ⇌ ATP + Propionate (n-C3:0) | cytosol | 2.7.2.15 | k141_26_76 | -
2-Oxobutanoate formate lyase | 2-Oxobutanoate + CoA → Formate + Propanoyl-CoA | cytosol | 2.3.1.54 | k141_25_17 or (k141_25_16 and k141_25_17) | -
Formyl-CoA Transferase | Formyl-CoA(4-) + Oxalate ⇌ Formate + Oxalyl-CoA | cytosol | 2.8.3.16 | k141_29_41 | -
Oxalyl-CoA decarboxylase | H+ + Oxalyl-CoA → CO2 + Formyl-CoA(4-) | cytosol | 4.1.1.8 | k141_29_39 | -
Phosphoglycolate phosphatase | 2-Phosphoglycolate + H2O → Glycolate + Phosphate | cytosol | 3.1.3.18 | k141_20_35 or k141_27_72 | -
Phosphomannomutase | D-Mannose 1-phosphate ⇌ D-Mannose 6-phosphate | cytosol | 5.4.2.8 | k141_21_214 or k141_23_3 or k141_26_47 | -
Mannose 6-phosphate phosphatase | H2O + D-Mannose 6-phosphate → D-Mannose + Phosphate | cytosol | - | k141_25_21 | -
Hexokinase (D-mannose:ATP) | ATP + D-Mannose → ADP + H+ + D-Mannose 6-phosphate | cytosol | 2.7.1.1, 2.7.1.7 | k141_5_30 | -
Propane-1,2-diol:NADP+ 1-oxidoreductase | H+ + D-Lactaldehyde + NADPH → (R)-Propane-1,2-diol + NADP+ | cytosol | 1.1.1 | k141_27_188 or k141_28_45 | -
Ribose 5-phosphate phosphatase | H2O + Alpha-D-Ribose 5-phosphate → Phosphate + D-Ribose | periplasm | - | k141_20_28 | -
Ribulose-5-Phosphate Phosphatase | H2O + D-Ribulose 5-phosphate → Phosphate + D-Ribulose | cytosol | - | k141_27_72 | -
Sucrose hydrolyzing enzyme | H2O + Sucrose → D-Fructose + D-Glucose | cytosol | 2.4.1.10, 2.4.1.4, 2.4.1.9, 3.2.1.10, 3.2.1.20, 3.2.1.26, 3.2.1.48 | k141_25_189 or k141_8_5 | -
Taurine dioxygenase | 2-Oxoglutarate + O2 + Taurine → Aminoacetaldehyde + CO2 + H+ + Sulfite + Succinate | cytosol | 1.14.11.17 | - | -
Trehalose-6-phosphate hydrolase | H2O + Alpha,alpha'-Trehalose 6-phosphate → D-Glucose 6-phosphate + D-Glucose | cytosol | 3.2.1.122, 3.2.1.93 | k141_8_5 | -
Uridine hydrolase | H2O + Uridine → D-Ribose + Uracil | cytosol | 3.2.2.3 | k141_26_269 | -
Xylose isomerase | D-Xylose ⇌ D-Xylulose | cytosol | 5.3.1.5 | k141_12_2 | -
Xylulokinase | ATP + D-Xylulose → ADP + H+ + D-Xylulose 5-phosphate | cytosol | 2.7.1.17 | k141_12_11 or k141_21_285 or k141_29_65 | -

Genes: k141_29_6, k141_23_21, k141_7_68, k141_13_6, k141_26_269, k141_5_27, k141_21_257, k141_26_278, k141_27_188, k141_21_170, k141_26_270, k141_20_13, k141_21_161, k141_12_12, k141_21_286, k141_5_34, k141_29_67, k141_21_256, k141_26_215, k141_28_43, k141_25_123, k141_21_12, k141_21_70, k141_28_45, k141_11_30, k141_25_21, k141_27_72, k141_29_66, k141_25_189, k141_29_41, k141_20_28, k141_21_30, k141_5_28, k141_3_20, k141_20_14, k141_28_33, k141_8_10, k141_21_45, k141_29_65, k141_20_35, k141_26_89, k141_5_30, k141_21_158, k141_25_139, k141_25_144, k141_10_23, k141_10_38, k141_14_31, k141_20_44, k141_26_326, k141_10_34, k141_3_11, k141_26_47, k141_26_5, k141_25_80, k141_8_5, k141_7_29, k141_21_101, k141_20_6, k141_25_17, k141_25_16, k141_29_39, k141_21_214, k141_23_3, k141_26_76, k141_26_77, k141_27_112, k141_11_12, k141_21_246, k141_3_19, k141_12_2, k141_12_11, k141_21_285

Subsystem: Alternate Carbon Metabolism